Path2Models BMID000000142087: D-Alanine metabolism
Organism: Bacillus thuringiensis serovar kurstaki str. HD73
4 reactions and 8 genes.
The model assigns no subsystems; reactions are grouped by the KEGG pathway of their KEGG reaction, so a group may be only a fragment of its pathway. Arrows are two-way because the pipeline did not curate directions.

- H(+) + D-alanyl-D-alanine + ADP + phosphate <=> 2 D-alanine zwitterion + ATP in the intracellular. D-alanine:D-alanine ligase (ADP-forming) (EC 6.3.2.4), encoded by HD73_0223 or HD73_3394.
- pyruvate + D-glutamate <=> D-alanine zwitterion + 2-oxoglutarate in the intracellular. D-Alanine:2-oxoglutarate aminotransferase (EC 2.6.1.21), encoded by HD73_2496 or HD73_5636.
- D-alanine zwitterion <=> L-alanine zwitterion in the intracellular. alanine racemase (EC 5.1.1.1), encoded by HD73_0230 or HD73_2309.
- H(+) + diphosphate(3-) + AMP + O-D-alanyl-poly(ribitol phosphate) <=> D-alanine zwitterion + poly(ribitol phosphate) + ATP in the intracellular. D-Alanine:poly(ribitol phosphate) ligase (AMP-forming) (EC 6.1.1.13), encoded by HD73_1600 or HD73_1603.

Genes: HD73_0223, HD73_3394, HD73_2496, HD73_5636, HD73_0230, HD73_2309, HD73_1600, HD73_1603